One subsystem of 1392836.0 (lanl/friendlyNets), a genome-scale metabolic model of Lachnospiraceae bacterium TWA4: 7 reactions and 7 genes.
The model file names no subsystems; reactions are grouped by the subsystem or pathway that their identifiers have in BiGG, VMH, KEGG or MetaCyc, so a group may be only a fragment of its pathway.

1. Pyruvate:carbon-dioxide ligase (ADP-forming), EC 6.4.1.1
   ATP + Pyruvate + H2CO3 -> ADP + Phosphate + Oxaloacetate + H+  (cytosol)
   Genes: KIR01795.1

2. acetyl-CoA:oxaloacetate C-acetyltransferase (thioester-hydrolysing), EC 2.3.3.1, 2.3.3.16, 2.3.3.3
   H2O + Acetyl-CoA + Oxaloacetate -> CoA + H+ + Citrate  (cytosol)
   Genes: KIR01208.1 or KIR01240.1

3. citrate hydro-lyase (cis-aconitate-forming), EC 4.2.1.3, 4.2.1.4
   Citrate <-> H2O + cis-Aconitate  (cytosol)
   Genes: KIR02495.1

4. isocitrate hydro-lyase (cis-aconitate-forming), EC 4.2.1.3
   Isocitrate <-> cis-Aconitate + H2O  (cytosol)
   Genes: KIR02495.1

5. (S)-malate hydro-lyase (fumarate-forming), EC 4.2.1.2
   L-Malate <-> H2O + Fumarate  (cytosol)
   Genes: KIR02767.1 or KIR02768.1

6. Isocitrate:NADP+ oxidoreductase (decarboxylating), EC 1.1.1.42
   Isocitrate + NADP <-> NADPH + H+ + Oxalosuccinate  (cytosol)
   Genes: KIR02843.1

7. oxalosuccinate carboxy-lyase (2-oxoglutarate-forming), EC 1.1.1.42, 4.1.1.-
   Oxalosuccinate + H+ -> 2-Oxoglutarate + CO2  (cytosol)
   Genes: KIR02843.1

Genes: KIR02843.1, KIR01795.1, KIR02767.1, KIR02768.1, KIR02495.1, KIR01208.1, KIR01240.1

Subsystem: Citrate cycle (TCA cycle)